Genome-scale model of Yarrowia lipolytica W29 (yhong075-sketch/iyali26_gem): Transport, vacuole
Organism: Yarrowia lipolytica
29 reactions and 17 genes.

1. glutathione transport (R853), EC 7.4.2.10
   glutathione [cytoplasm] => glutathione [vacuole]
   Genes: COBRAProtein774 [YALI1E30173g] or YALI1_D31719g [YALI1D31719g] or YALI1_A20558g [YALI1A20558g] or YALI1_A17289g [YALI1A17289g] or YALI1_C25190g [YALI1C25190g] or COBRAProtein773 [YALI1E10951g] or YALI1_F39426g [YALI1F39426g] or COBRAProtein601 [YALI1E30014g] or YALI1_F15961g [YALI1F15961g] Closed in the default model.

2. glycogen vacuolar 'transport' via autophagy (R859)
   glycogen [cytoplasm] => glycogen [vacuole] Closed in the default model.

3. glucose transport, vacuolar (R1138)
   D-glucose [cytoplasm] => D-glucose [vacuole] Closed in the default model.

4. phosphate transport (R1297)
   phosphate [cytoplasm] => phosphate [vacuole] Closed in the default model.

5. trehalose vacuolar transport (R1349)
   trehalose [cytoplasm] => trehalose [vacuole] Closed in the default model.

6. water diffusion (R1363)
   H2O [cytoplasm] => H2O [vacuole] Closed in the default model.

7. Ala-Gly transport via proton antiport (R2033)
   Ala-Gly [cytoplasm] <=> Ala-Gly [vacuole]

8. L-alanine transport (vacuole) (R2035)
   L-alanine [cytoplasm] <=> L-alanine [vacuole]

9. L-asparagine transport (R869)
   L-asparagine [cytoplasm] + H+_p+1 [vacuole] => H+_p+1 [cytoplasm] + L-asparagine [vacuole]
   Genes: YALI1_F37658g [YALI1F37658g] Closed in the default model.

10. L-aspartate transport (R870)
   H+_p+1 [vacuole] + L-asparagine [vacuole] => H+_p+1 [cytoplasm] + L-asparagine [cytoplasm]
   Genes: COBRAProtein791 [YALI1E13514g] Closed in the default model.

11. spermidine transport (R925)
   spermidine [cytoplasm] + H+_p+1 [vacuole] + 2 H+_p+1 [cytoplasm] => spermidine [vacuole]
   Genes: YALI1_A15624g [YALI1A15624g] or YALI1_F10342g [YALI1F10342g] Closed in the default model.

12. H+ diffusion (R1163)
   H+_p+1 [cytoplasm] => H+_p+1 [vacuole] Closed in the default model.

13. L-aspartate transport (R871)
   H+_p+1 [vacuole] + L-aspartate [vacuole] => H+_p+1 [cytoplasm] + L-aspartate [cytoplasm]
   Genes: YALI1_D14670g [YALI1D14670g] Closed in the default model.

14. Gly-Asp transport via proton antiport (R2020)
   H+_p+1 [cytoplasm] + Gly-Asp [cytoplasm] <=> H+_p+1 [vacuole] + Gly-Asp [vacuole]

15. L-glutamate transport (R876)
   H+_p+1 [vacuole] + L-glutamate [vacuole] => H+_p+1 [cytoplasm] + L-glutamate [cytoplasm]
   Genes: YALI1_D14670g [YALI1D14670g] Closed in the default model.

16. Gly-glu transport via proton antiport (R2028)
   H+_p+1 [cytoplasm] + Gly_Glu [cytoplasm] <=> H+_p+1 [vacuole] + Gly_Glu [vacuole]

17. L-glutamine transport (R878)
   L-glutamine [cytoplasm] + H+_p+1 [vacuole] => H+_p+1 [cytoplasm] + L-glutamine [vacuole]
   Genes: YALI1_F37658g [YALI1F37658g] Closed in the default model.

18. L-glutamine transport (R879)
   H+_p+1 [vacuole] + L-glutamine [vacuole] => H+_p+1 [cytoplasm] + L-glutamine [cytoplasm]
   Genes: COBRAProtein791 [YALI1E13514g] Closed in the default model.

19. Glycine transport (vacuole) (R2030)
   H+_p+1 [cytoplasm] + L-glycine [cytoplasm] <=> H+_p+1 [vacuole] + L-glycine [vacuole]

20. L-isoleucine transport (R882)
   L-isoleucine [cytoplasm] + H+_p+1 [vacuole] => H+_p+1 [cytoplasm] + L-isoleucine [vacuole]
   Genes: YALI1_F37658g [YALI1F37658g]

21. L-isoleucine transport (R883)
   H+_p+1 [vacuole] + L-isoleucine [vacuole] => H+_p+1 [cytoplasm] + L-isoleucine [cytoplasm]
   Genes: COBRAProtein795 [YALI1C04798g] or COBRAProtein791 [YALI1E13514g] Closed in the default model.

22. proline transport (vacuole) (R2040)
   H+_p+1 [cytoplasm] + L-proline [cytoplasm] <=> H+_p+1 [vacuole] + L-proline [vacuole]

23. L-leucine transport, vacuoluar (R887)
   L-leucine [cytoplasm] + H+_p+1 [vacuole] => H+_p+1 [cytoplasm] + L-leucine [vacuole]
   Genes: YALI1_F37658g [YALI1F37658g] Closed in the default model.

24. L-leucine transport, vacuoluar (R888)
   H+_p+1 [vacuole] + L-leucine [vacuole] => H+_p+1 [cytoplasm] + L-leucine [cytoplasm]
   Genes: COBRAProtein791 [YALI1E13514g] or COBRAProtein795 [YALI1C04798g] Closed in the default model.

25. L-tyrosine transport (R897)
   L-tyrosine [cytoplasm] + H+_p+1 [vacuole] => H+_p+1 [cytoplasm] + L-tyrosine [vacuole]
   Genes: YALI1_E21478g [YALI1E21478g] or YALI1_F37658g [YALI1F37658g] Closed in the default model.

26. L-tyrosine transport (R898)
   H+_p+1 [vacuole] + L-tyrosine [vacuole] => H+_p+1 [cytoplasm] + L-tyrosine [cytoplasm]
   Genes: COBRAProtein791 [YALI1E13514g] or COBRAProtein795 [YALI1C04798g] Closed in the default model.

27. putrescine transport (R918)
   putrescine [cytoplasm] + H+_p+1 [vacuole] => H+_p+1 [cytoplasm] + putrescine [vacuole]
   Genes: YALI1_A15624g [YALI1A15624g] or YALI1_F10342g [YALI1F10342g] Closed in the default model.

28. spermine transport (R927)
   spermine [cytoplasm] + H+_p+1 [vacuole] => H+_p+1 [cytoplasm] + spermine [vacuole]
   Genes: YALI1_B27564g [YALI1B27564g] or YALI1_A15624g [YALI1A15624g] or YALI1_F10342g [YALI1F10342g] Closed in the default model.

29. cytosol nonspecific dipeptidase (R2029)
   H2O + Gly_Glu => L-glutamate + L-glycine  (vacuole)

Genes: COBRAProtein774, YALI1_D31719g, YALI1_A20558g, YALI1_A17289g, YALI1_C25190g, COBRAProtein773, YALI1_F39426g, COBRAProtein601, YALI1_F15961g, YALI1_F37658g, COBRAProtein791, YALI1_D14670g, COBRAProtein795, YALI1_E21478g, YALI1_A15624g, YALI1_F10342g, YALI1_B27564g